Neisseria_meningitidis_MC58_SEED_model (yw595/SEED): Mevalonate Branch of Isoprenoid Biosynthesis
Organism: Neisseria meningitidis MC58
9 reactions and 7 genes.

- Pyruvate + H+ + Glyceraldehyde3-phosphate => CO2 + 1-deoxy-D-xylulose5-phosphate in the cytosol. 1-Deoxy-D-xylulose-5-phosphate pyruvate-lyase (carboxylating) (EC 2.2.1.7), encoded by peg.1797.
- NADP + 2-C-methyl-D-erythritol4-phosphate <=> NADPH + H+ + 1-deoxy-D-xylulose5-phosphate in the cytosol. 1-Deoxy-D-xylulose-5-phosphate isomeroreductase (EC 1.1.1.267), encoded by peg.176.
- NADPH + H+ + 1-Hydroxy-2-methyl-2-butenyl 4-diphosphate => H2O + NADP + Isopentenyldiphosphate in the cytosol. isopentenyl-diphosphate:NAD(P)+ oxidoreductase (EC 1.17.1.2), encoded by peg.1762.
- 7 Isopentenyldiphosphate + trans,trans,cis-Geranylgeranyl diphosphate => 7 PPi + Bactoprenyl diphosphate in the cytosol. di-trans,poly-cis-Decaprenyl-diphosphate:isopentenyl-diphosphate (EC 2.5.1.31), encoded by peg.178.
- Isopentenyldiphosphate + Farnesyldiphosphate => PPi + trans,trans,cis-Geranylgeranyl diphosphate in the cytosol. Farnesyl diphosphate:Isopentenyl diphosphate farnesyl transferase (EC 2.5.1.-), encoded by peg.178.
- NADPH + H+ + 1-Hydroxy-2-methyl-2-butenyl 4-diphosphate => H2O + NADP + DMAPP in the cytosol. dimethyallyl diphosphate:NADP+ oxidoreductase (EC 1.17.1.2), encoded by peg.1762.
- CTP + 2-C-methyl-D-erythritol4-phosphate <=> PPi + 4--cytidine5-diphospho-2-C-methyl-D-erythritol in the cytosol. CTP: 2-C-Methyl-D-erythritol 4-phosphate cytidylyltransferase (EC 2.7.7.60), encoded by peg.1455.
- ATP + 4--cytidine5-diphospho-2-C-methyl-D-erythritol <=> ADP + 2-phospho-4--cytidine5-diphospho-2-C-methyl-D-erythritol in the cytosol. ATP: 4-(Cytidine 5'-diphospho)-2-C-methyl-D-erythritol (EC 2.7.1.148), encoded by peg.849.
- 2-phospho-4--cytidine5-diphospho-2-C-methyl-D-erythritol <=> CMP + 2-C-methyl-D-erythritol2-4-cyclodiphosphate in the cytosol. 2-Phospho-4-(cytidine 5'-diphospho)-2-C-methyl-D-erythritol (EC 4.6.1.12), encoded by peg.1454.

Genes: peg.1454, peg.849, peg.178, peg.1797, peg.1762, peg.176, peg.1455